One subsystem of Lactobacillus reuteri strain LTH5448 (Tjmoutinho/Lactobacillus), a genome-scale metabolic model of Limosilactobacillus reuteri: 11 reactions and 12 genes.
The model file names no subsystems; reactions are grouped by the subsystem or pathway that their identifiers have in BiGG, VMH, KEGG or MetaCyc, so a group may be only a fragment of its pathway.

reaction | equation | compartment | EC | gene rule | PMID
Succinate-semialdehyde:NADP+ oxidoreductase | H2O + NADP + 4-Oxobutanoate -> NADPH + Succinate + 2 H+ | cytosol | 1.2.1.16, 1.2.1.79 | 1598__SBML_DOT]SBML_DOT__peg_._1154 | -
N-Acetyl-L-aspartate amidohydrolase | H2O + N-Acetyl-L-aspartate <-> Acetate + L-Aspartate | cytosol | 3.5.1.15 | 1598__SBML_DOT]SBML_DOT__peg_._593 | -
L-Aspartate:ammonia ligase (AMP-forming) | ATP + NH3 + L-Aspartate -> PPi + AMP + 2 H+ + L-Asparagine | cytosol | 6.3.1.1, 6.3.5.4 | 1598__SBML_DOT]SBML_DOT__peg_._961 | -
L-Aspartate:2-oxoglutarate aminotransferase | 2-Oxoglutarate + L-Aspartate <-> L-Glutamate + Oxaloacetate | cytosol | 2.6.1.1 | 1598__SBML_DOT]SBML_DOT__peg_._1979 or 1598__SBML_DOT]SBML_DOT__peg_._24 | -
L-Glutamate:ammonia ligase (ADP-forming) | ATP + NH3 + L-Glutamate -> ADP + Phosphate + L-Glutamine + H+ | cytosol | 6.3.1.2 | 1598__SBML_DOT]SBML_DOT__peg_._1297 | -
L-Glutamine amidohydrolase | H2O + L-Glutamine -> NH3 + L-Glutamate | cytosol | 3.5.1.2, 3.5.1.38, 6.3.5.4 | 1598__SBML_DOT]SBML_DOT__peg_._1353 or 1598__SBML_DOT]SBML_DOT__peg_._673 | -
L-glutamate 1-carboxy-lyase (4-aminobutanoate-forming) | L-Glutamate + H+ -> CO2 + GABA | cytosol | 4.1.1.15 | 1598__SBML_DOT]SBML_DOT__peg_._675 | -
L-Citrulline:L-aspartate ligase (AMP-forming) | ATP + L-Aspartate + Citrulline <-> PPi + AMP + 2 H+ + L-Argininosuccinate | cytosol | 6.3.4.5 | 1598__SBML_DOT]SBML_DOT__peg_._1864 | -
2-(Nomega-L-arginino)succinate arginine-lyase (fumarate-forming) | L-Argininosuccinate <-> L-Arginine + Fumarate | cytosol | 4.3.2.1 | 1598__SBML_DOT]SBML_DOT__peg_._1863 | -
Succinate-semialdehyde:NAD+ oxidoreductase | H2O + NAD + 4-Oxobutanoate -> NADH + Succinate + 2 H+ | cytosol | 1.2.1.16, 1.2.1.24 | 1598__SBML_DOT]SBML_DOT__peg_._1154 | -
Carbon-dioxide:ammonia ligase (ADP-forming,carbamate-phosphorylating) | H2O + 2 ATP + CO2 + NH3 <-> 2 ADP + Phosphate + 3 H+ + Carbamoylphosphate | cytosol | 6.3.4.16, 6.3.4.16- | 1598__SBML_DOT]SBML_DOT__peg_._516 | -

Genes: 1598__SBML_DOT]SBML_DOT__peg_._1154, 1598__SBML_DOT]SBML_DOT__peg_._1863, 1598__SBML_DOT]SBML_DOT__peg_._593, 1598__SBML_DOT]SBML_DOT__peg_._961, 1598__SBML_DOT]SBML_DOT__peg_._1297, 1598__SBML_DOT]SBML_DOT__peg_._516, 1598__SBML_DOT]SBML_DOT__peg_._1353, 1598__SBML_DOT]SBML_DOT__peg_._673, 1598__SBML_DOT]SBML_DOT__peg_._1979, 1598__SBML_DOT]SBML_DOT__peg_._24, 1598__SBML_DOT]SBML_DOT__peg_._675, 1598__SBML_DOT]SBML_DOT__peg_._1864

Subsystem: Alanine, aspartate and glutamate metabolism